GSMM_BcATCC14579_C6 (alexjouvett/GSMM_BcATCC14579_C6): Alternate Carbon Metabolism
Organism: an organism or community that the file does not name
90 reactions and 72 genes.
The model file names no subsystems; reactions are grouped by the subsystem or pathway that their identifiers have in BiGG, VMH, KEGG or MetaCyc, so a group may be only a fragment of its pathway.

1. 2-dehydro-D-gluconate reductase (NADH)
   H+ + Nicotinamide adenine dinucleotide - reduced + 2-Dehydro-D-gluconate => D-Gluconate + Nicotinamide adenine dinucleotide  (cytosol)
   Genes: G_WP_002195874_1

2. 5-dehydro-D-gluconate reductase, EC 1.1.1.69
   5-Dehydro-D-gluconate + H+ + Nicotinamide adenine dinucleotide phosphate - reduced <=> D-Gluconate + Nicotinamide adenine dinucleotide phosphate  (cytosol)
   Genes: G_WP_001084626_1

3. Gluconokinase, EC 2.7.1.12
   ATP + D-Gluconate => 6-Phospho-D-gluconate + ADP + H+  (cytosol)
   Genes: G_WP_000255195_1

4. 2-dehydro-D-gluconate reductase (NADPH), EC 1.1.1.215
   H+ + Nicotinamide adenine dinucleotide phosphate - reduced + 2-Dehydro-D-gluconate => D-Gluconate + Nicotinamide adenine dinucleotide phosphate  (cytosol)
   Genes: G_WP_002195874_1

5. 2hh24dd hydratase
   H2O + 2-Hydroxyhepta-2-4-dienedioate => 2,4-Dihydroxyhept-2-enedioate  (cytosol)

6. 2,4-dihydroxyhept-2-ene-1,7-dioic acid aldolase, EC 4.1.2.52
   2,4-Dihydroxyhept-2-enedioate => Pyruvate + Succinic semialdehyde  (cytosol)

7. Methylisocitrate lyase, EC 4.1.3.30
   Methylisocitrate <=> Pyruvate + Succinate  (cytosol)
   Genes: G_WP_000312639_1

8. Propanoyl-CoA: succinate CoA-transferase, EC 2.8.3.1
   Propanoyl-CoA + Succinate => Propionate (n-C3:0) + Succinyl-CoA  (cytosol)
   Genes: G_WP_000429812_1

9. Acetate-CoA ligase (ADP-forming), EC 6.2.1.13
   ATP + Coenzyme A + Propionate (n-C3:0) => ADP + Phosphate + Propanoyl-CoA  (cytosol)
   Genes: G_WP_000806472_1

10. 2-methylcitrate synthase, EC 2.3.3.5
   H2O + Oxaloacetate + Propanoyl-CoA => 2-Methylcitrate + Coenzyme A + H+  (cytosol)
   Genes: G_WP_002041090_1

11. Phosphate acetyltransferase, EC 2.3.1.8
   Phosphate + Propanoyl-CoA => Coenzyme A + Propanoyl phosphate  (cytosol)
   Genes: G_WP_000067215_1

12. Propionate kinase, EC 2.7.2.15
   ADP + Propanoyl phosphate <=> ATP + Propionate (n-C3:0)  (cytosol)
   Genes: G_WP_000034575_1

13. Methylmalonyl-CoA mutase, EC 5.4.99.2
   Succinyl-CoA => (R)-Methylmalonyl-CoA  (cytosol)
   Genes: G_WP_001103412_1

14. Methylmalonyl-CoA epimerase, EC 5.1.99.1
   (R)-Methylmalonyl-CoA <=> (S)-Methylmalonyl-CoA  (cytosol)
   Genes: G_WP_000750850_1

15. Arabinose-5-phosphate isomerase, EC 5.3.1.13
   D-Ribulose 5-phosphate <=> D-Arabinose 5-phosphate  (cytosol)

16. Alpha-amylase
   1,4-alpha-D-glucan => Maltohexaose  (cytosol)
   Genes: G_WP_000476408_1

17. Maltodextrin glucosidase (maltohexaose), EC 3.2.1.20
   H2O + Maltohexaose => D-Glucose + Maltopentaose  (cytosol)
   Genes: G_WP_000415176_1 or G_WP_000471779_1

18. Maltodextrin glucosidase (maltopentaose), EC 3.2.1.74
   H2O + Maltopentaose => D-Glucose + Maltotetraose  (cytosol)
   Genes: G_WP_000415176_1 or G_WP_000471779_1

19. Maltodextrin glucosidase (maltotetraose)
   H2O + Maltotetraose => D-Glucose + Maltotriose  (cytosol)
   Genes: G_WP_000415176_1 or G_WP_000471779_1

20. Maltodextrin glucosidase (maltotriose), EC 3.2.1.20
   H2O + Maltotriose => D-Glucose + Maltose  (cytosol)
   Genes: G_WP_000415176_1 or G_WP_000471779_1

21. Alpha-amylase (periplasm)
   1,4-alpha-D-glucan => Maltohexaose  (periplasm)
   Genes: G_WP_013141814_1

22. Arbutin 6-phosphate glucohydrolase, EC 3.2.1.86
   Arbutin 6-phosphate + H2O => D-Glucose 6-phosphate + Hydroquinone  (cytosol)
   Genes: G_WP_000145750_1

23. Phosphoglucomutase, EC 5.4.2.5
   D-Glucose 1-phosphate <=> D-Glucose 6-phosphate  (cytosol)
   Genes: G_WP_000521476_1

24. Acetyl-CoA:acetoacetyl-CoA transferase, EC 2.8.3.8
   Acetoacetate + Acetyl-CoA => Acetoacetyl-CoA + Acetate  (cytosol)
   Genes: G_WP_000208102_1

25. N-acetylmuramate 6-phosphate hydrolase, EC 4.2.1.126
   N-acetylmuramate 6-phosphate + H2O => N-Acetyl-D-glucosamine 6-phosphate + D-Lactate  (cytosol)
   Genes: G_WP_000892350_1

26. N-acetylglucosamine-6-phosphate deacetylase, EC 3.5.1.25
   N-Acetyl-D-glucosamine 6-phosphate + H2O => Acetate + D-Glucosamine 6-phosphate  (cytosol)
   Genes: G_WP_002179749_1

27. Glucosamine-6-phosphate deaminase, EC 3.5.99.6
   D-Glucosamine 6-phosphate + H2O => D-Fructose 6-phosphate + Ammonium  (cytosol)
   Genes: G_WP_001024210_1

28. D-fructose 6-phosphate phosphatase
   D-Fructose 6-phosphate + H2O => D-Fructose + Phosphate  (cytosol)
   Genes: G_WP_000278977_1 or G_WP_000594240_1 or G_WP_000766420_1

29. Hexokinase (D-fructose:ATP), EC 2.7.1.4
   ATP + D-Fructose => ADP + D-Fructose 6-phosphate + H+  (cytosol)
   Genes: G_WP_001246640_1

30. Mannitol-1-phosphate 5-dehydrogenase, EC 1.1.1.17
   D-Mannitol 1-phosphate + Nicotinamide adenine dinucleotide <=> D-Fructose 6-phosphate + H+ + Nicotinamide adenine dinucleotide - reduced  (cytosol)

31. Mannose-6-phosphate isomerase, EC 5.3.1.8
   D-Mannose 6-phosphate <=> D-Fructose 6-phosphate  (cytosol)
   Genes: G_WP_000679337_1 or G_WP_001023682_1

32. N-acetylmannosamine 6-phosphate epimerase, EC 5.1.3.9
   N-Acetyl-D-mannosamine 6-phosphate <=> N-Acetyl-D-glucosamine 6-phosphate  (cytosol)

33. N-Acetylneuraminate lyase, EC 4.1.3.3
   N-Acetylneuraminate => N-Acetyl-D-mannosamine + Pyruvate  (cytosol)

34. N-acetyl-D-mannosamine kinase, EC 2.7.1.60
   N-Acetyl-D-mannosamine + ATP => N-Acetyl-D-mannosamine 6-phosphate + ADP + H+  (cytosol)
   Genes: G_WP_001127250_1

35. Adenosine hydrolase, EC 3.2.2.8
   Adenosine + H2O => Adenine + D-Ribose  (cytosol)
   Genes: G_WP_000756458_1

36. Ribokinase, EC 2.7.1.15
   ATP + D-Ribose => ADP + H+ + Alpha-D-Ribose 5-phosphate  (cytosol)
   Genes: G_WP_001132865_1

37. Phosphopentomutase, EC 5.4.2, 5.4.2.2, 5.4.2.7
   Alpha-D-Ribose 1-phosphate <=> Alpha-D-Ribose 5-phosphate  (cytosol)
   Genes: G_WP_001046079_1

38. Ribose 5-phosphate phosphatase
   H2O + Alpha-D-Ribose 5-phosphate => Phosphate + D-Ribose  (cytosol)
   Genes: G_WP_000278977_1 or G_WP_000594240_1 or G_WP_000766420_1

39. Alcohol dehydrogenase (glycerol), EC 1.1.1.72
   D-Glyceraldehyde + H+ + Nicotinamide adenine dinucleotide - reduced <=> Glycerol + Nicotinamide adenine dinucleotide  (cytosol)
   Genes: G_WP_001179093_1

40. Glycerol kinase, EC 2.7.1.30
   ATP + Glycerol => ADP + Glycerol 3-phosphate + H+  (cytosol)
   Genes: G_WP_000760011_1

41. Glycerol-3-phosphatase, EC 3.1.3.21
   Glycerol 3-phosphate + H2O => Glycerol + Phosphate  (cytosol)
   Genes: G_WP_000278977_1 or G_WP_000594240_1 or G_WP_000766420_1

42. Aldehyde dehydrogenase (butanal, NAD)
   Butanal + H2O + Nicotinamide adenine dinucleotide => Butyrate (n-C4:0) + 2 H+ + Nicotinamide adenine dinucleotide - reduced  (cytosol)
   Genes: G_WP_000080281_1

43. Acetyl-CoA:butyrate-CoA transferase, EC 2.8.3.8
   Acetyl-CoA + Butyrate (n-C4:0) => Acetate + Butanoyl-CoA  (cytosol)
   Genes: G_WP_000208102_1

44. L-fucose isomerase, EC 5.3.1.3
   D Arabinose <=> D-Ribulose  (cytosol)
   Genes: G_WP_000196020_1

45. Arginine deiminase, EC 3.5.3.6
   L-Arginine + H2O => L-Citrulline + Ammonium  (cytosol)
   Genes: G_WP_000682331_1

46. 6-phospho-beta-glucosidase
   H2O + 6pgg c => D-Glucose 6-phosphate + D-Glucose  (cytosol)
   Genes: G_WP_000145750_1

47. 3,5-cyclic-nucleotide phosphodiesterase
   H2O + Cyclic diguanosine monophosphate => H+ + 5-Phosphoguanylyl(3->5)guanosine  (cytosol)
   Genes: G_WP_000283871_1 or G_WP_000612413_1 or G_WP_000745011_1 or G_WP_000773561_1

48. Cytidine hydrolase, EC 3.2.2.8
   Cytidine + H2O => Cytosine + D-Ribose  (cytosol)
   Genes: G_WP_000416797_1 or G_WP_001223682_1 or G_WP_002195488_1

49. 2-dehydro-3-deoxygluconokinase, EC 2.7.1.45
   2-Dehydro-3-deoxy-D-gluconate + ATP => 2-Dehydro-3-deoxy-D-gluconate 6-phosphate + ADP + H+  (cytosol)
   Genes: G_WP_001227516_1

50. Deoxyribokinase, EC 2.7.1.15
   ATP + Deoxyribose => 2-Deoxy-D-ribose 5-phosphate + ADP + H+  (cytosol)
   Genes: G_WP_001132865_1

51. Deoxyribose-phosphate aldolase, EC 4.1.2.4
   2-Deoxy-D-ribose 5-phosphate => Acetaldehyde + Glyceraldehyde 3-phosphate  (cytosol)
   Genes: G_WP_001017437_1

52. Aldehyde dehydrogenase (acetaldehyde, NAD), EC 1.2.1.5
   Acetaldehyde + H2O + Nicotinamide adenine dinucleotide => Acetate + 2 H+ + Nicotinamide adenine dinucleotide - reduced  (cytosol)
   Genes: G_WP_000028370_1 or G_WP_000080281_1 or G_WP_000716485_1

53. Tagatose-bisphosphate aldolase, EC 4.1.2.40
   D-Tagatose 1,6-biphosphate <=> Dihydroxyacetone phosphate + Glyceraldehyde 3-phosphate  (cytosol)

54. Alkaline phosphatase, EC 3.1.3.2
   Dihydroxyacetone phosphate + H2O => Dihydroxyacetone + Phosphate  (cytosol)
   Genes: G_WP_000714913_1 or G_WP_000935911_1

55. Dihydroxyacetone phosphotransferase, EC 2.7.1.121
   Dihydroxyacetone + Phosphoenolpyruvate => Dihydroxyacetone phosphate + Pyruvate  (cytosol)
   Genes: G_WP_000720705_1

56. Rhamnulose-1-phosphate aldolase, EC 4.1.2.19
   L-Rhamnulose 1-phosphate <=> Dihydroxyacetone phosphate + L-Lactaldehyde  (cytosol)

57. Lactaldehyde dehydrogenase, EC 1.2.1.22
   H2O + L-Lactaldehyde + Nicotinamide adenine dinucleotide => 2 H+ + L-Lactate + Nicotinamide adenine dinucleotide - reduced  (cytosol)
   Genes: G_WP_000080281_1

58. Lacaldehyde reductase (S-propane-1,2-diol forming), EC 1.1.1.77
   H+ + L-Lactaldehyde + Nicotinamide adenine dinucleotide - reduced <=> (S)-Propane-1,2-diol + Nicotinamide adenine dinucleotide  (cytosol)
   Genes: G_WP_000028370_1 or G_WP_001158673_1

59. Phosphopentomutase 2 (deoxyribose), EC 5.4.2.7
   2-Deoxy-D-ribose 1-phosphate <=> 2-Deoxy-D-ribose 5-phosphate  (cytosol)
   Genes: G_WP_001046079_1

60. Beta-fructofuranosidase, EC 3.2.1.26
   H2O + Sucrose 6-phosphate => D-Fructose + D-Glucose 6-phosphate  (cytosol)
   Genes: G_WP_000049747_1

61. Fructose-1-phosphate kinase, EC 2.7.1.56
   ATP + D-Fructose 1-phosphate => ADP + D-Fructose 1,6-bisphosphate + H+  (cytosol)
   Genes: G_WP_000640859_1

62. Galactokinase, EC 2.7.1.6
   ATP + D-Galactose <=> ADP + Alpha-D-Galactose 1-phosphate + H+  (cytosol)

63. Galactitol-1-phosphate dehydrogenase, EC 1.1.1.251, 1.1.1.
   Galactitol 1-phosphate + Nicotinamide adenine dinucleotide <=> H+ + Nicotinamide adenine dinucleotide - reduced + D-Tagatose 6-phosphate  (cytosol)

64. Phosphofructokinase, EC 2.7.1.56
   ATP + D-Tagatose 6-phosphate => ADP + H+ + D-Tagatose 1,6-biphosphate  (cytosol)
   Genes: G_WP_000821167_1

65. 3-hydroxyadipyl-CoA dehydrogenase (NAD+), EC 1.1.1.35
   (3S)-3-Hydroxyadipyl-CoA + Nicotinamide adenine dinucleotide <=> H+ + Nicotinamide adenine dinucleotide - reduced + 3-Oxoadipyl-CoA  (cytosol)

66. Hydroxypyruvate reductase (NADH), EC 1.1.1.81
   H+ + Hydroxypyruvate + Nicotinamide adenine dinucleotide - reduced => (R)-Glycerate + Nicotinamide adenine dinucleotide  (cytosol)
   Genes: G_WP_001062858_1 or G_WP_002195874_1

67. Tartronate semialdehyde reductase, EC 1.1.1.60
   2-Hydroxy-3-oxopropanoate + H+ + Nicotinamide adenine dinucleotide - reduced <=> (R)-Glycerate + Nicotinamide adenine dinucleotide  (cytosol)
   Genes: G_WP_000719409_1

68. Hydroxypyruvate reductase (NADPH), EC 1.1.1.81
   H+ + Hydroxypyruvate + Nicotinamide adenine dinucleotide phosphate - reduced => (R)-Glycerate + Nicotinamide adenine dinucleotide phosphate  (cytosol)
   Genes: G_WP_002195874_1

69. Acetyl-CoA:hexanoate-CoA transferase, EC 2.8.3.8
   Acetyl-CoA + Hexanoate (n-C6:0) => Acetate + Hexanoyl-CoA (n-C6:0CoA)  (cytosol)
   Genes: G_WP_000208102_1

70. B-galactosidase, EC 3.2.1.23
   H2O + Lactose => D-Galactose + D-Glucose  (periplasm)

71. Maltodextrin glucosidase (maltoheptaose), EC 3.2.1.20
   H2O + Maltoheptaose => D-Glucose + Maltohexaose  (cytosol)
   Genes: G_WP_000415176_1 or G_WP_000471779_1

72. 2-Oxobutanoate formate lyase, EC 2.3.1.54
   2-Oxobutanoate + Coenzyme A => Formate + Propanoyl-CoA  (cytosol)
   Genes: G_WP_000238461_1

73. 2-oxopent-4-enoate hydratase, EC 4.2.1.80
   H2O + 2-Oxopent-4-enoate => 4-Hydroxy-2-oxopentanoate  (cytosol)

74. 4-hydroxy-2-oxopentanoate aldolase, EC 4.1.3.39
   4-Hydroxy-2-oxopentanoate => Acetaldehyde + Pyruvate  (cytosol)

75. Phosphoglycolate phosphatase, EC 3.1.3.18
   2-Phosphoglycolate + H2O => Glycolate + Phosphate  (cytosol)
   Genes: G_WP_000416671_1 or G_WP_001222403_1 or G_WP_025687389_1 or G_WP_025687934_1

76. Glycolate oxidase
   Glycolate + Ubiquinone-8 => Glyoxylate + Ubiquinol-8  (cytosol)
   Genes: G_WP_000209608_1

77. Glycolate oxidase
   Glycolate + Menaquinone 8 => Glyoxylate + Menaquinol 8  (cytosol)
   Genes: G_WP_000209608_1

78. Glycolate oxidase
   2-Demethylmenaquinone 8 + Glycolate => 2-Demethylmenaquinol 8 + Glyoxylate  (cytosol)
   Genes: G_WP_000209608_1

79. Phosphomannomutase, EC 5.4.2.8
   D-Mannose 1-phosphate <=> D-Mannose 6-phosphate  (cytosol)
   Genes: G_WP_000679337_1 or G_WP_001104219_1

80. Mannose 6-phosphate phosphatase
   H2O + D-Mannose 6-phosphate => D-Mannose + Phosphate  (cytosol)
   Genes: G_WP_000276467_1 or G_WP_000278977_1 or G_WP_000594240_1 or G_WP_000766420_1

81. Hexokinase (D-mannose:ATP), EC 2.7.1.7
   ATP + D-Mannose => ADP + H+ + D-Mannose 6-phosphate  (cytosol)

82. L-rhamnose isomerase, EC 5.3.1.14
   L-Rhamnose <=> L-Rhamnulose  (cytosol)

83. Rhamnulokinase, EC 2.7.1.5
   ATP + L-Rhamnulose => ADP + H+ + L-Rhamnulose 1-phosphate  (cytosol)

84. Sucrose hydrolyzing enzyme, EC 3.2.1.48
   H2O + Sucrose => D-Fructose + D-Glucose  (cytosol)
   Genes: G_WP_000049747_1 or G_WP_000415176_1

85. Trehalose-6-phosphate hydrolase, EC 3.2.1.93
   H2O + Alpha,alpha'-Trehalose 6-phosphate => D-Glucose 6-phosphate + D-Glucose  (cytosol)
   Genes: G_WP_000656142_1 or G_WP_013141814_1

86. Alpha,alpha-trehalase, EC 3.2.1.28
   H2O + Trehalose => 2 D-Glucose  (cytosol)

87. UDPglucose 4-epimerase, EC 5.1.3.2
   UDPglucose <=> UDPgalactose  (cytosol)
   Genes: G_WP_000037020_1 or G_WP_000689435_1 or G_WP_000723125_1 or G_WP_000996539_1 or G_WP_001084657_1 or G_WP_001230819_1

88. Uridine hydrolase, EC 3.2.2.3
   H2O + Uridine => D-Ribose + Uracil  (cytosol)
   Genes: G_WP_000416797_1 or G_WP_001223682_1 or G_WP_002195488_1

89. Xylose isomerase, EC 5.3.1.5
   D-Xylose <=> D-Xylulose  (cytosol)

90. Xylulokinase, EC 2.7.1.17
   ATP + D-Xylulose => ADP + H+ + D-Xylulose 5-phosphate  (cytosol)
   Genes: G_WP_000018809_1

Genes: G_WP_002195874_1, G_WP_001084626_1, G_WP_000476408_1, G_WP_013141814_1, G_WP_000145750_1, G_WP_000208102_1, G_WP_000806472_1, G_WP_000892350_1, G_WP_000756458_1, G_WP_002179749_1, G_WP_001179093_1, G_WP_000028370_1, G_WP_000080281_1, G_WP_000716485_1, G_WP_000714913_1, G_WP_000935911_1, G_WP_001127250_1, G_WP_000196020_1, G_WP_000682331_1, G_WP_000283871_1, G_WP_000612413_1, G_WP_000745011_1, G_WP_000773561_1, G_WP_000416797_1, G_WP_001223682_1, G_WP_002195488_1, G_WP_001227516_1, G_WP_000720705_1, G_WP_001132865_1, G_WP_001017437_1, G_WP_000278977_1, G_WP_000594240_1, G_WP_000766420_1, G_WP_000049747_1, G_WP_000640859_1, G_WP_001024210_1, G_WP_000209608_1, G_WP_000760011_1, G_WP_000255195_1, G_WP_001246640_1, G_WP_001062858_1, G_WP_001158673_1, G_WP_000679337_1, G_WP_001023682_1, G_WP_000312639_1, G_WP_002041090_1, G_WP_000415176_1, G_WP_000471779_1, G_WP_000750850_1, G_WP_001103412_1, G_WP_000276467_1, G_WP_000238461_1, G_WP_000821167_1, G_WP_000416671_1, G_WP_001222403_1, G_WP_025687389_1, G_WP_025687934_1, G_WP_000521476_1, G_WP_001104219_1, G_WP_000034575_1, G_WP_000429812_1, G_WP_001046079_1, G_WP_000067215_1, G_WP_000656142_1, G_WP_000719409_1, G_WP_000037020_1, G_WP_000689435_1, G_WP_000723125_1, G_WP_000996539_1, G_WP_001084657_1, G_WP_001230819_1, G_WP_000018809_1